Pathway: Biosynthesis of cofactors - Helicobacter pylori HPAG1
KEGG pathway hpa01240
Organism: Helicobacter pylori HPAG1 (Prokaryotes > Bacteria > Campylobacterota > Helicobacter)
The steps and any description are KEGG's general ones. This genome's genes are matched to them by orthology.
Class: Pathway map

## Heme biosynthesis, plants and bacteria, glutamate => heme (module M00121, complete in this genome)
(1) L-Glutamate => L-Glutamyl-tRNA(Glu). tRNA(Glu) + L-Glutamate + ATP <=> L-Glutamyl-tRNA(Glu) + Diphosphate + AMP (R05578, EC 6.1.1.17). Catalysed by glutamyl-tRNA synthetase: HPAG1_0453, HPAG1_0628.
(2) L-Glutamyl-tRNA(Glu) => (S)-4-Amino-5-oxopentanoate. L-Glutamyl-tRNA(Glu) + NADPH + H+ <=> (S)-4-Amino-5-oxopentanoate + tRNA(Glu) + NADP+ (R04109, EC 1.2.1.70). Catalysed by glutamyl-tRNA reductase: HPAG1_0242.
(3) (S)-4-Amino-5-oxopentanoate => 5-Aminolevulinate. 5-Aminolevulinate <=> (S)-4-Amino-5-oxopentanoate (R02272, EC 5.4.3.8). Catalysed by glutamate-1-semialdehyde 2,1-aminomutase: HPAG1_0308.
(4) 5-Aminolevulinate => Porphobilinogen. 2 5-Aminolevulinate <=> Porphobilinogen + 2 H2O (R00036, EC 4.2.1.24). Catalysed by porphobilinogen synthase: HPAG1_0160.
(5) Porphobilinogen => Hydroxymethylbilane. 4 Porphobilinogen + H2O <=> Hydroxymethylbilane + 4 Ammonia (R00084, EC 2.5.1.61). Catalysed by hydroxymethylbilane synthase: HPAG1_0240.
(6) Hydroxymethylbilane => Uroporphyrinogen III. Hydroxymethylbilane <=> Uroporphyrinogen III + H2O (R03165, EC 4.2.1.75). Catalysed by uroporphyrinogen-III synthase: HPAG1_1166.
(7) Uroporphyrinogen III => Coproporphyrinogen III. Uroporphyrinogen III <=> Coproporphyrinogen III + 4 CO2 (R03197, EC 4.1.1.37). Catalysed by uroporphyrinogen decarboxylase: HPAG1_0585.
(8) Coproporphyrinogen III => Protoporphyrinogen IX. Coproporphyrinogen III + 2 S-Adenosyl-L-methionine <=> Protoporphyrinogen IX + 2 CO2 + 2 L-Methionine + 2 5'-Deoxyadenosine (R06895, EC 1.3.98.3). Catalysed by oxygen-independent coproporphyrinogen III oxidase: HPAG1_0650.
(9) Protoporphyrinogen IX => Protoporphyrin. Protoporphyrinogen IX + 3 Acceptor <=> Protoporphyrin + 3 Reduced acceptor (R12605, EC 1.3.99.-). Catalysed by protoporphyrinogen IX oxidase: HPAG1_1429.
(10) Protoporphyrin => Heme. Protoporphyrin + Fe2+ <=> Heme + 2 H+ (R00310, EC 4.98.1.1). Catalysed by protoporphyrin/coproporphyrin ferrochelatase: HPAG1_1016.

## Pyrimidine ribonucleotide biosynthesis, UMP => UDP/UTP,CDP/CTP (module M00052, complete in this genome)
(1) UMP <=> UDP. ATP + UMP <=> ADP + UDP (R00158, EC 2.7.4.22). Catalysed by uridylate kinase: HPAG1_0762.
(2) UDP <=> UTP. ATP + UDP <=> ADP + UTP (R00156, EC 2.7.4.6). Catalysed by nucleoside-diphosphate kinase: HPAG1_0192.
(3) UTP => CTP. ATP + UTP + Ammonia <=> ADP + Orthophosphate + CTP (R00571, EC 6.3.4.2). Catalysed by CTP synthase: HPAG1_0344. Alternatively: ATP + UTP + L-Glutamine + H2O <=> ADP + Orthophosphate + CTP + L-Glutamate (R00573, EC 6.3.4.2). Catalysed by CTP synthase: HPAG1_0344.
(4) CTP <=> CDP. ATP + CDP <=> ADP + CTP (R00570, EC 2.7.4.6). Catalysed by nucleoside-diphosphate kinase: HPAG1_0192.

## Coenzyme A biosynthesis, pantothenate => CoA (module M00120, complete in this genome)
(1) Pantothenate => D-4'-Phosphopantothenate. ATP + Pantothenate <=> ADP + D-4'-Phosphopantothenate (R03018, EC 2.7.1.33). Catalysed by type III pantothenate kinase: HPAG1_0845.
(2) D-4'-Phosphopantothenate => (R)-4'-Phosphopantothenoyl-L-cysteine. CTP + D-4'-Phosphopantothenate + L-Cysteine <=> CMP + Diphosphate + (R)-4'-Phosphopantothenoyl-L-cysteine (R04231, EC 6.3.2.5). Catalysed by phosphopantothenoylcysteine decarboxylase / phosphopantothenate---cysteine ligase: HPAG1_0826.
(3) (R)-4'-Phosphopantothenoyl-L-cysteine => Pantetheine 4'-phosphate. (R)-4'-Phosphopantothenoyl-L-cysteine <=> Pantetheine 4'-phosphate + CO2 (R03269, EC 4.1.1.36). Catalysed by phosphopantothenoylcysteine decarboxylase / phosphopantothenate---cysteine ligase: HPAG1_0826.
(4) Pantetheine 4'-phosphate => Dephospho-CoA. ATP + Pantetheine 4'-phosphate <=> Diphosphate + Dephospho-CoA (R03035, EC 2.7.7.3). Catalysed by pantetheine-phosphate adenylyltransferase: HPAG1_1438.
(5) Dephospho-CoA => CoA. ATP + Dephospho-CoA <=> ADP + CoA (R00130, EC 2.7.1.24). Catalysed by dephospho-CoA kinase: HPAG1_0817.

## Biotin biosynthesis, pimeloyl-ACP/CoA => biotin (module M00123, complete in this genome)
(1) Pimeloyl-[acyl-carrier protein] => 8-Amino-7-oxononanoate. Pimeloyl-[acyl-carrier protein] + L-Alanine <=> 8-Amino-7-oxononanoate + Acyl-carrier protein + CO2 (R10124, EC 2.3.1.47). Catalysed by 8-amino-7-oxononanoate synthase: HPAG1_0578.
(2) New starting compound: Pimeloyl-CoA => 8-Amino-7-oxononanoate. Pimeloyl-CoA + L-Alanine <=> 8-Amino-7-oxononanoate + CoA + CO2 (R03210, EC 2.3.1.47). Catalysed by 8-amino-7-oxononanoate synthase: HPAG1_0578.
(3) 8-Amino-7-oxononanoate => 7,8-Diaminononanoate. S-Adenosyl-L-methionine + 8-Amino-7-oxononanoate <=> S-Adenosyl-4-methylthio-2-oxobutanoate + 7,8-Diaminononanoate (R03231, EC 2.6.1.62). Catalysed by adenosylmethionine---8-amino-7-oxononanoate aminotransferase: HPAG1_0957.
(4) 7,8-Diaminononanoate => Dethiobiotin. ATP + 7,8-Diaminononanoate + CO2 <=> ADP + Orthophosphate + Dethiobiotin (R03182, EC 6.3.3.3). Catalysed by dethiobiotin synthetase: HPAG1_0027.
(5) Dethiobiotin => Biotin. Dethiobiotin + Sulfur donor + 2 S-Adenosyl-L-methionine + 2 e- + 2 H+ <=> Biotin + 2 L-Methionine + 2 5'-Deoxyadenosine (R01078, EC 2.8.1.6). Catalysed by biotin synthase: HPAG1_1330.

## Molybdenum cofactor biosynthesis, GTP => molybdenum cofactor (module M00880, complete in this genome)
(1) GTP => (8S)-3',8-Cyclo-7,8-dihydroguanosine 5'-triphosphate. GTP + S-Adenosyl-L-methionine + Reduced acceptor <=> (8S)-3',8-Cyclo-7,8-dihydroguanosine 5'-triphosphate + 5'-Deoxyadenosine + L-Methionine + Acceptor (R09394, EC 4.1.99.22). Catalysed by GTP 3',8-cyclase: HPAG1_0753.
(2) (8S)-3',8-Cyclo-7,8-dihydroguanosine 5'-triphosphate => Precursor Z. (8S)-3',8-Cyclo-7,8-dihydroguanosine 5'-triphosphate + H2O <=> Precursor Z + Diphosphate (R11372, EC 4.6.1.17). Catalysed by cyclic pyranopterin monophosphate synthase: HPAG1_0783.
(3) Precursor Z => Molybdopterin. Precursor Z + 2 Thiocarboxy-[sulfur-carrier protein] <=> Molybdopterin + 2 Sulfur-carrier protein (R09395, EC 2.8.1.12). Catalysed by molybdopterin synthase catalytic subunit: HPAG1_0785.
(4) Molybdopterin => Adenylated molybdopterin. ATP + Molybdopterin <=> Diphosphate + Adenylated molybdopterin (R09726, EC 2.7.7.75). Catalysed by molybdopterin adenylyltransferase: HPAG1_0784.
(5) Adenylated molybdopterin => Molybdoenzyme molybdenum cofactor. Adenylated molybdopterin + Molybdate <=> Molybdoenzyme molybdenum cofactor + AMP + H2O (R09735, EC 2.10.1.1). Catalysed by molybdopterin molybdotransferase: HPAG1_0168.

## Menaquinone biosynthesis, modified futalosine pathway (module M00931, complete in this genome)
(1) Chorismate => 3-[(1-Carboxyvinyl)oxy]benzoate. Chorismate <=> 3-[(1-Carboxyvinyl)oxy]benzoate + H2O (R10666, EC 4.2.1.151). Catalysed by chorismate dehydratase: HPAG1_0763.
(2) 3-[(1-Carboxyvinyl)oxy]benzoate => 6-Amino-6-deoxyfutalosine. S-Adenosyl-L-methionine + 3-[(1-Carboxyvinyl)oxy]benzoate + H2O <=> 6-Amino-6-deoxyfutalosine + L-Methionine + HCO3- (R10667, EC 2.5.1.120). Catalysed by aminodeoxyfutalosine synthase: HPAG1_0639.
(3) 6-Amino-6-deoxyfutalosine => Dehypoxanthine futalosine. 6-Amino-6-deoxyfutalosine + H2O <=> Dehypoxanthine futalosine + Adenine (R10668, EC 3.2.2.30). Catalysed by adenosylhomocysteine/aminodeoxyfutalosine nucleosidase: HPAG1_0090.
(4) Dehypoxanthine futalosine => Cyclic dehypoxanthine futalosine. Dehypoxanthine futalosine + S-Adenosyl-L-methionine <=> Cyclic dehypoxanthine futalosine + 5'-Deoxyadenosine + L-Methionine (R08588, EC 1.21.98.1). Catalysed by cyclic dehypoxanthinyl futalosine synthase: HPAG1_0641.
(5) Cyclic dehypoxanthine futalosine => 1,4-Dihydroxy-6-naphthoate. Cyclic dehypoxanthine futalosine <=> 1,4-Dihydroxy-6-naphthoate + Glycerone (R08589, EC 4.1.99.29). Catalysed by 5,8-dihydroxy-2-naphthoate synthase: HPAG1_0150.

## Adenine ribonucleotide biosynthesis, IMP => ADP,ATP (module M00049, complete in this genome)
(1) IMP => N6-(1,2-Dicarboxyethyl)-AMP. GTP + IMP + L-Aspartate <=> GDP + Orthophosphate + N6-(1,2-Dicarboxyethyl)-AMP (R01135, EC 6.3.4.4). Catalysed by adenylosuccinate synthase: HPAG1_0257.
(2) N6-(1,2-Dicarboxyethyl)-AMP => AMP. N6-(1,2-Dicarboxyethyl)-AMP <=> Fumarate + AMP (R01083, EC 4.3.2.2). Catalysed by adenylosuccinate lyase: HPAG1_1051.
(3) AMP => ADP. ATP + AMP <=> 2 ADP (R00127, EC 2.7.4.3). Catalysed by adenylate kinase: HPAG1_0599.
(4) ADP => ATP. ATP + NDP <=> ADP + Nucleoside triphosphate (R00331, EC 2.7.4.6). Catalysed by nucleoside-diphosphate kinase: HPAG1_0192.

## Pimeloyl-ACP biosynthesis, BioC-BioH pathway, malonyl-ACP => pimeloyl-ACP (module M00572, partly present)
(1) Malonyl-[acyl-carrier protein] => Malonyl-[acp] methyl ester. S-Adenosyl-L-methionine + Malonyl-[acyl-carrier protein] <=> S-Adenosyl-L-homocysteine + Malonyl-[acp] methyl ester (R09543, EC 2.1.1.197). Catalysed by malonyl-CoA O-methyltransferase: HPAG1_1198.
(2) Malonyl-[acp] methyl ester => 3-Ketoglutaryl-[acp] methyl ester. Malonyl-[acp] methyl ester + Malonyl-[acyl-carrier protein] <=> 3-Ketoglutaryl-[acp] methyl ester + CO2 + Acyl-carrier protein (R10115, EC 2.3.1.179). Catalysed by 3-oxoacyl-[acyl-carrier-protein] synthase II: HPAG1_0536.
(3) 3-Ketoglutaryl-[acp] methyl ester => 3-Hydroxyglutaryl-[acp] methyl ester. 3-Ketoglutaryl-[acp] methyl ester + NADPH + H+ <=> 3-Hydroxyglutaryl-[acp] methyl ester + NADP+ (R10116, EC 1.1.1.100). Catalysed by 3-oxoacyl-[acyl-carrier protein] reductase: HPAG1_0540.
(4) 3-Hydroxyglutaryl-[acp] methyl ester => Enoylglutaryl-[acp] methyl ester. 3-Hydroxyglutaryl-[acp] methyl ester <=> Enoylglutaryl-[acp] methyl ester + H2O (R10117, EC 4.2.1.59). Catalysed by 3-hydroxyacyl-[acyl-carrier-protein] dehydratase: HPAG1_1322.
(5) Enoylglutaryl-[acp] methyl ester => Glutaryl-[acp] methyl ester. Enoylglutaryl-[acp] methyl ester + NADPH + H+ <=> Glutaryl-[acp] methyl ester + NADP+ (R10118, EC 1.3.1.10). Catalysed by enoyl-[acyl-carrier protein] reductase I: HPAG1_0189.
(6) Glutaryl-[acp] methyl ester => 3-Ketopimeloyl-[acp] methyl ester. Glutaryl-[acp] methyl ester + Malonyl-[acyl-carrier protein] <=> 3-Ketopimeloyl-[acp] methyl ester + CO2 + Acyl-carrier protein (R10119, EC 2.3.1.179). Catalysed by 3-oxoacyl-[acyl-carrier-protein] synthase II: HPAG1_0536.
(7) 3-Ketopimeloyl-[acp] methyl ester => 3-Hydroxypimeloyl-[acp] methyl ester. 3-Ketopimeloyl-[acp] methyl ester + NADPH + H+ <=> 3-Hydroxypimeloyl-[acp] methyl ester + NADP+ (R10120, EC 1.1.1.100). Catalysed by 3-oxoacyl-[acyl-carrier protein] reductase: HPAG1_0540.
(8) 3-Hydroxypimeloyl-[acp] methyl ester => Enoylpimeloyl-[acp] methyl ester. 3-Hydroxypimeloyl-[acp] methyl ester <=> Enoylpimeloyl-[acp] methyl ester + H2O (R10121, EC 4.2.1.59). Catalysed by 3-hydroxyacyl-[acyl-carrier-protein] dehydratase: HPAG1_1322.
(9) Enoylpimeloyl-[acp] methyl ester => Pimeloyl-[acyl-carrier protein] methyl ester. Enoylpimeloyl-[acp] methyl ester + NADPH + H+ <=> Pimeloyl-[acyl-carrier protein] methyl ester + NADP+ (R10122, EC 1.3.1.10). Catalysed by enoyl-[acyl-carrier protein] reductase I: HPAG1_0189.
(10) Pimeloyl-[acyl-carrier protein] methyl ester => Pimeloyl-[acyl-carrier protein]. Reaction R09725. No gene is listed for this step.

## Riboflavin biosynthesis, plants and bacteria, GTP => riboflavin/FMN/FAD (module M00125, partly present)
(1) GTP => 2,5-Diamino-6-(5-phospho-D-ribosylamino)pyrimidin-4(3H)-one. GTP + 4 H2O <=> Formate + 2,5-Diamino-6-(5-phospho-D-ribosylamino)pyrimidin-4(3H)-one + 2 Orthophosphate (R00425, EC 3.5.4.25). Catalysed by GTP cyclohydrolase II: HPAG1_0787; 3,4-dihydroxy 2-butanone 4-phosphate synthase / GTP cyclohydrolase II: HPAG1_0789.
(2) 2,5-Diamino-6-(5-phospho-D-ribosylamino)pyrimidin-4(3H)-one => 5-Amino-6-(5'-phosphoribosylamino)uracil. 2,5-Diamino-6-(5-phospho-D-ribosylamino)pyrimidin-4(3H)-one + H2O <=> 5-Amino-6-(5'-phosphoribosylamino)uracil + Ammonia (R03459, EC 3.5.4.26). Catalysed by diaminohydroxyphosphoribosylaminopyrimidine deaminase / 5-amino-6-(5-phosphoribosylamino)uracil reductase: HPAG1_1407.
(3) 5-Amino-6-(5'-phosphoribosylamino)uracil => 5-Amino-6-(5'-phospho-D-ribitylamino)uracil. 5-Amino-6-(5'-phospho-D-ribitylamino)uracil + NADP+ <=> 5-Amino-6-(5'-phosphoribosylamino)uracil + NADPH + H+ (R03458, EC 1.1.1.193). Catalysed by diaminohydroxyphosphoribosylaminopyrimidine deaminase / 5-amino-6-(5-phosphoribosylamino)uracil reductase: HPAG1_1407.
(4) 5-Amino-6-(5'-phospho-D-ribitylamino)uracil => 5-Amino-6-(1-D-ribitylamino)uracil. Reaction R07280. No gene is listed for this step.
(5) New starting compound: D-Ribulose 5-phosphate => L-3,4-Dihydroxybutan-2-one 4-phosphate. D-Ribulose 5-phosphate <=> L-3,4-Dihydroxybutan-2-one 4-phosphate + Formate (R07281, EC 4.1.99.12). Catalysed by 3,4-dihydroxy 2-butanone 4-phosphate synthase / GTP cyclohydrolase II: HPAG1_0789.
(6) 5-Amino-6-(1-D-ribitylamino)uracil + L-3,4-Dihydroxybutan-2-one 4-phosphate => 6,7-Dimethyl-8-(D-ribityl)lumazine. 5-Amino-6-(1-D-ribitylamino)uracil + L-3,4-Dihydroxybutan-2-one 4-phosphate <=> 6,7-Dimethyl-8-(D-ribityl)lumazine + 2 H2O + Orthophosphate (R04457, EC 2.5.1.78). Catalysed by 6,7-dimethyl-8-ribityllumazine synthase: HPAG1_0002.
(7) 6,7-Dimethyl-8-(D-ribityl)lumazine => Riboflavin. 2 6,7-Dimethyl-8-(D-ribityl)lumazine <=> Riboflavin + 5-Amino-6-(1-D-ribitylamino)uracil (R00066, EC 2.5.1.9). Catalysed by riboflavin synthase: HPAG1_1523.
(8) Riboflavin => FMN. ATP + Riboflavin <=> ADP + FMN (R00549, EC 2.7.1.26). Catalysed by riboflavin kinase / FMN adenylyltransferase: HPAG1_0360.
(9) FMN => FAD. ATP + FMN <=> Diphosphate + FAD (R00161, EC 2.7.7.2). Catalysed by riboflavin kinase / FMN adenylyltransferase: HPAG1_0360.

## De novo pyrimidine biosynthesis, glutamine (+ PRPP) => UMP (module M00051, partly present)
(1) L-Glutamine => Carbamoyl phosphate. 2 ATP + L-Glutamine + HCO3- + H2O <=> 2 ADP + Orthophosphate + L-Glutamate + Carbamoyl phosphate (R00575, EC 6.3.5.5). Catalysed by carbamoyl-phosphate synthase large subunit: HPAG1_0900; carbamoyl-phosphate synthase small subunit: HPAG1_1179.
(2) Carbamoyl phosphate => N-Carbamoyl-L-aspartate. Carbamoyl phosphate + L-Aspartate <=> Orthophosphate + N-Carbamoyl-L-aspartate (R01397, EC 2.1.3.2). Catalysed by aspartate carbamoyltransferase catalytic subunit: HPAG1_0363.
(3) N-Carbamoyl-L-aspartate => (S)-Dihydroorotate. (S)-Dihydroorotate + H2O <=> N-Carbamoyl-L-aspartate (R01993, EC 3.5.2.3). Catalysed by dihydroorotase: HPAG1_0268, HPAG1_0560.
(4) (S)-Dihydroorotate => Orotate. (S)-Dihydroorotate + Quinone <=> Orotate + Hydroquinone (R01868, EC 1.3.5.2). Catalysed by dihydroorotate dehydrogenase: HPAG1_0435.
(5) Orotate + 5-Phospho-alpha-D-ribose 1-diphosphate => Orotidine 5'-phosphate. Orotidine 5'-phosphate + Diphosphate <=> Orotate + 5-Phospho-alpha-D-ribose 1-diphosphate (R01870, EC 2.4.2.10). Catalysed by orotate phosphoribosyltransferase: HPAG1_1201.
(6) Orotidine 5'-phosphate => UMP. Orotidine 5'-phosphate <=> UMP + CO2 (R00965, EC 4.1.1.23). Catalysed by orotidine-5'-phosphate decarboxylase: HPAG1_0005.

## NAD biosynthesis, aspartate => quinolinate => NAD (module M00115, partly present)
(1) L-Aspartate => Iminoaspartate. Reaction R00481 or R07410 or R07407. No gene is listed for this step.
(2) Iminoaspartate => Quinolinate. Quinolinate + 2 H2O + Orthophosphate <=> Iminoaspartate + Glycerone phosphate (R04292, EC 2.5.1.72). Catalysed by quinolinate synthase: HPAG1_1303.
(3) Quinolinate => Nicotinate D-ribonucleotide. Nicotinate D-ribonucleotide + Diphosphate + CO2 <=> Quinolinate + 5-Phospho-alpha-D-ribose 1-diphosphate (R03348, EC 2.4.2.19). Catalysed by nicotinate-nucleotide pyrophosphorylase (carboxylating): HPAG1_1302.
(4) Nicotinate D-ribonucleotide => Deamino-NAD+. ATP + Nicotinate D-ribonucleotide <=> Diphosphate + Deamino-NAD+ (R03005, EC 2.7.7.18). Catalysed by nicotinate-nucleotide adenylyltransferase: HPAG1_1284.
(5) Deamino-NAD+ => NAD+. ATP + Deamino-NAD+ + Ammonia <=> AMP + Diphosphate + NAD+ (R00189, EC 6.3.1.5). Catalysed by NAD+ synthase: HPAG1_0333.

## Pantothenate biosynthesis, valine/L-aspartate => pantothenate (module M00119, partly present)
(1) L-Valine <=> 3-Methyl-2-oxobutanoic acid. L-Valine + 2-Oxoglutarate <=> 3-Methyl-2-oxobutanoic acid + L-Glutamate (R01214, EC 2.6.1.42). Catalysed by branched-chain amino acid aminotransferase: HPAG1_1447.
(2) 3-Methyl-2-oxobutanoic acid => 2-Dehydropantoate. 5,10-Methylenetetrahydrofolate + 3-Methyl-2-oxobutanoic acid + H2O <=> Tetrahydrofolate + 2-Dehydropantoate (R01226, EC 2.1.2.11). Catalysed by 3-methyl-2-oxobutanoate hydroxymethyltransferase: HPAG1_0389.
(3) 2-Dehydropantoate => (R)-Pantoate. Reaction R02472. No gene is listed for this step.
(4) New starting compound: L-Aspartate => beta-Alanine. L-Aspartate <=> beta-Alanine + CO2 (R00489, EC 4.1.1.11). Catalysed by aspartate 1-decarboxylase: HPAG1_0032.
(5) (R)-Pantoate + beta-Alanine => Pantothenate. ATP + (R)-Pantoate + beta-Alanine <=> AMP + Diphosphate + Pantothenate (R02473, EC 6.3.2.1). Catalysed by pantoate--beta-alanine ligase: HPAG1_0006.

## C1-unit interconversion, prokaryotes (module M00140, partly present)
(1) Tetrahydrofolate => 5,10-Methylenetetrahydrofolate. 5,10-Methylenetetrahydrofolate + Glycine + H2O <=> Tetrahydrofolate + L-Serine (R00945, EC 2.1.2.1). Catalysed by glycine hydroxymethyltransferase: HPAG1_0180.
(2) 5,10-Methylenetetrahydrofolate <=> 5,10-Methenyltetrahydrofolate. 5,10-Methylenetetrahydrofolate + NADP+ <=> 5,10-Methenyltetrahydrofolate + NADPH (R01220, EC 1.5.1.5). Catalysed by methylenetetrahydrofolate dehydrogenase (NADP+) / methenyltetrahydrofolate cyclohydrolase: HPAG1_0556.
(3) 5,10-Methenyltetrahydrofolate <=> 10-Formyltetrahydrofolate. 5,10-Methenyltetrahydrofolate + H2O <=> 10-Formyltetrahydrofolate + H+ (R01655, EC 3.5.4.9). Catalysed by methylenetetrahydrofolate dehydrogenase (NADP+) / methenyltetrahydrofolate cyclohydrolase: HPAG1_0556.
(4) 10-Formyltetrahydrofolate => Tetrahydrofolate. Reaction R00943. No gene is listed for this step.

## Further reactions
* 4-Amino-2-methyl-5-(phosphooxymethyl)pyrimidine => 4-Amino-5-hydroxymethyl-2-methylpyrimidine diphosphate. ATP + 4-Amino-2-methyl-5-(phosphooxymethyl)pyrimidine <=> ADP + 4-Amino-5-hydroxymethyl-2-methylpyrimidine diphosphate (R04509, EC 2.7.4.7). Catalysed by hydroxymethylpyrimidine/phosphomethylpyrimidine kinase: HPAG1_0829.
* 4-Amino-5-hydroxymethyl-2-methylpyrimidine diphosphate + 2-(2-Carboxy-4-methylthiazol-5-yl)ethyl phosphate => Thiamin monophosphate. 4-Amino-5-hydroxymethyl-2-methylpyrimidine diphosphate + 2-(2-Carboxy-4-methylthiazol-5-yl)ethyl phosphate <=> Thiamin monophosphate + Diphosphate + CO2 (R10712, EC 2.5.1.3). Catalysed by thiamine-phosphate pyrophosphorylase: HPAG1_0828.
* Demethylmenaquinol => Menaquinol. Demethylmenaquinol + S-Adenosyl-L-methionine <=> Menaquinol + S-Adenosyl-L-homocysteine (R09736, EC 2.1.1.163). Catalysed by demethylmenaquinone methyltransferase / 2-methoxy-6-polyprenyl-1,4-benzoquinol methylase: HPAG1_1430.
* 4-Hydroxybenzoate + all-trans-Polyprenyl diphosphate => 4-Hydroxy-3-polyprenylbenzoate. all-trans-Polyprenyl diphosphate + 4-Hydroxybenzoate <=> 4-Hydroxy-3-polyprenylbenzoate + Diphosphate (R05000, EC 2.5.1.39). Catalysed by 4-hydroxybenzoate polyprenyltransferase: HPAG1_1307.
* 4-Hydroxy-3-polyprenylbenzoate => 2-Polyprenylphenol. 2-Polyprenylphenol + CO2 <=> 4-Hydroxy-3-polyprenylbenzoate (R04985, EC 4.1.1.98). Catalysed by 4-hydroxy-3-polyprenylbenzoate decarboxylase: HPAG1_0996; flavin prenyltransferase: HPAG1_1437.
* 2-Methoxy-6-all-trans-polyprenyl-1,4-benzoquinol => 5-Methoxy-2-methyl-3-(all-trans-polyprenyl)benzene-1,4-diol. S-Adenosyl-L-methionine + 2-Methoxy-6-all-trans-polyprenyl-1,4-benzoquinol <=> S-Adenosyl-L-homocysteine + 5-Methoxy-2-methyl-3-(all-trans-polyprenyl)benzene-1,4-diol (R09737, EC 2.1.1.201). Catalysed by demethylmenaquinone methyltransferase / 2-methoxy-6-polyprenyl-1,4-benzoquinol methylase: HPAG1_1430.
* Coproporphyrin III => Fe-coproporphyrin III. Fe-coproporphyrin III + 2 H+ <=> Coproporphyrin III + Fe2+ (R11329, EC 4.99.1.9). Catalysed by protoporphyrin/coproporphyrin ferrochelatase: HPAG1_1016.
* 7,8-Dihydroneopterin => 6-(Hydroxymethyl)-7,8-dihydropterin. 7,8-Dihydroneopterin <=> Glycolaldehyde + 6-(Hydroxymethyl)-7,8-dihydropterin (R03504, EC 4.1.2.25). Catalysed by 7,8-dihydroneopterin aldolase/epimerase/oxygenase: HPAG1_1402.
* 6-(Hydroxymethyl)-7,8-dihydropterin => Dihydropteroate. 6-(Hydroxymethyl)-7,8-dihydropterin + 4-Aminobenzoate <=> Dihydropteroate + H2O (R03066, EC 2.5.1.15). Catalysed by dihydropteroate synthase: HPAG1_1174.
* 6-Hydroxymethyl-7,8-dihydropterin diphosphate => Dihydropteroate. 6-Hydroxymethyl-7,8-dihydropterin diphosphate + 4-Aminobenzoate <=> Diphosphate + Dihydropteroate (R03067, EC 2.5.1.15). Catalysed by dihydropteroate synthase: HPAG1_1174.
* Dihydropteroate => Dihydrofolate. ATP + Dihydropteroate + L-Glutamate <=> ADP + Orthophosphate + Dihydrofolate (R02237, EC 6.3.2.12, 6.3.2.17). Catalysed by dihydrofolate synthase / folylpolyglutamate synthase: HPAG1_1494.
* D-Glucose 1-phosphate => UDP-glucose. UTP + D-Glucose 1-phosphate <=> Diphosphate + UDP-glucose (R00289, EC 2.7.7.9). Catalysed by UTP--glucose-1-phosphate uridylyltransferase: HPAG1_0631.
* O-Phospho-4-hydroxy-L-threonine => 2-Amino-3-oxo-4-phosphonooxybutyrate. O-Phospho-4-hydroxy-L-threonine + NAD+ <=> 2-Amino-3-oxo-4-phosphonooxybutyrate + NADH + H+ (R05681, EC 1.1.1.262). Catalysed by 4-hydroxythreonine-4-phosphate dehydrogenase: HPAG1_1531.
* 2-Amino-3-oxo-4-phosphonooxybutyrate => 3-Amino-2-oxopropyl phosphate. 2-Amino-3-oxo-4-phosphonooxybutyrate <=> 3-Amino-2-oxopropyl phosphate + CO2 (R07406, EC 1.1.1.262). Catalysed by 4-hydroxythreonine-4-phosphate dehydrogenase: HPAG1_1531.
* 3-Amino-2-oxopropyl phosphate => Pyridoxine phosphate. 3-Amino-2-oxopropyl phosphate + 1-Deoxy-D-xylulose 5-phosphate <=> Pyridoxine phosphate + Orthophosphate + 2 H2O (R05838, EC 2.6.99.2). Catalysed by pyridoxine 5-phosphate synthase: HPAG1_1530.
* Thiamine => Thiamin diphosphate. ATP + Thiamine <=> AMP + Thiamin diphosphate (R00619, EC 2.7.6.2). Catalysed by thiamine pyrophosphokinase: HPAG1_1222.
* 6-Amino-6-deoxyfutalosine => Futalosine. 6-Amino-6-deoxyfutalosine + H2O <=> Futalosine + Ammonia (R10695, EC 3.5.4.40). Catalysed by aminodeoxyfutalosine deaminase: HPAG1_0269.
* 8-Amino-7-(carboxyamino)nonanoate => Dethiobiotin. 8-Amino-7-(carboxyamino)nonanoate + ATP <=> Dethiobiotin + ADP + Orthophosphate (R12934, EC 6.3.3.3). Catalysed by dethiobiotin synthetase: HPAG1_0027.
* Chorismate => 4-Amino-4-deoxychorismate. Chorismate + L-Glutamine <=> 4-Amino-4-deoxychorismate + L-Glutamate (R01716, EC 2.6.1.85). Catalysed by para-aminobenzoate synthetase / 4-amino-4-deoxychorismate lyase: HPAG1_0295.
* 4-Amino-4-deoxychorismate => 4-Aminobenzoate. 4-Amino-4-deoxychorismate <=> 4-Aminobenzoate + Pyruvate (R05553, EC 4.1.3.38). Catalysed by para-aminobenzoate synthetase / 4-amino-4-deoxychorismate lyase: HPAG1_0295.
* GTP => 7,8-Dihydroneopterin 3'-triphosphate. GTP + H2O <=> 7,8-Dihydroneopterin 3'-triphosphate + Formate (R00424, EC 3.5.4.16). Catalysed by GTP cyclohydrolase IA: HPAG1_0909; GTP cyclohydrolase I: HPAG1_0943.
* 7,8-Dihydroneopterin 3'-triphosphate => 6-Pyruvoyltetrahydropterin. 7,8-Dihydroneopterin 3'-triphosphate <=> 6-Pyruvoyltetrahydropterin + Triphosphate (R04286, EC 4.2.3.12). Catalysed by 6-pyruvoyltetrahydropterin/6-carboxytetrahydropterin synthase: HPAG1_0913.
* 4-Methyl-5-(2-phosphooxyethyl)thiazole + 4-Amino-5-hydroxymethyl-2-methylpyrimidine diphosphate => Thiamin monophosphate. 4-Amino-5-hydroxymethyl-2-methylpyrimidine diphosphate + 4-Methyl-5-(2-phosphooxyethyl)thiazole <=> Diphosphate + Thiamin monophosphate (R03223, EC 2.5.1.3). Catalysed by thiamine-phosphate pyrophosphorylase: HPAG1_0828.
* NAD+ => NADP+. ATP + NAD+ <=> ADP + NADP+ (R00104, EC 2.7.1.23). Catalysed by NAD+ kinase: HPAG1_1476.
* Tetrahydrofolate <=> THF-L-glutamate. ATP + Tetrahydrofolate + L-Glutamate <=> ADP + Orthophosphate + THF-L-glutamate (R00942, EC 6.3.2.17). Catalysed by dihydrofolate synthase / folylpolyglutamate synthase: HPAG1_1494.
* Thiamine => 5-(2-Hydroxyethyl)-4-methylthiazole + 4-Amino-5-hydroxymethyl-2-methylpyrimidine. Thiamine + H2O <=> 4-Amino-5-hydroxymethyl-2-methylpyrimidine + 5-(2-Hydroxyethyl)-4-methylthiazole + H+ (R02133, EC 3.5.99.2). Catalysed by thiaminase (transcriptional activator TenA): HPAG1_1226.
* 4-Amino-5-hydroxymethyl-2-methylpyrimidine => 4-Amino-2-methyl-5-(phosphooxymethyl)pyrimidine. ATP + 4-Amino-5-hydroxymethyl-2-methylpyrimidine <=> ADP + 4-Amino-2-methyl-5-(phosphooxymethyl)pyrimidine (R03471, EC 2.7.1.49). Catalysed by hydroxymethylpyrimidine/phosphomethylpyrimidine kinase: HPAG1_0829.
* 5-(2-Hydroxyethyl)-4-methylthiazole => 4-Methyl-5-(2-phosphooxyethyl)thiazole. ATP + 5-(2-Hydroxyethyl)-4-methylthiazole <=> ADP + 4-Methyl-5-(2-phosphooxyethyl)thiazole (R04448, EC 2.7.1.50). Catalysed by hydroxyethylthiazole kinase: HPAG1_0830.
* L-Methionine => S-Adenosyl-L-methionine. Orthophosphate + Diphosphate + S-Adenosyl-L-methionine <=> ATP + L-Methionine + H2O (R00177, EC 2.5.1.6). Catalysed by S-adenosylmethionine synthetase: HPAG1_0191.
* L-Cysteine => [Enzyme]-S-sulfanylcysteine. [Enzyme]-cysteine + L-Cysteine <=> [Enzyme]-S-sulfanylcysteine + L-Alanine (R07460, EC 2.8.1.7). Catalysed by cysteine desulfurase: HPAG1_0222.
* THF-polyglutamate <=> THF-polyglutamate. ATP + THF-polyglutamate(n) + L-Glutamate <=> ADP + Orthophosphate + THF-polyglutamate(n+1) (R04241, EC 6.3.2.17). Catalysed by dihydrofolate synthase / folylpolyglutamate synthase: HPAG1_1494.

## Other genes on the map
* HPAG1_0411: 7,8-dihydro-6-hydroxymethylpterin-pyrophosphokinase [K00950; EC 2.7.6.3]

## Modules complete in this genome
* Adenine ribonucleotide biosynthesis, IMP => ADP,ATP (M00049)
* Pyrimidine ribonucleotide biosynthesis, UMP => UDP/UTP,CDP/CTP (M00052)
* Coenzyme A biosynthesis, pantothenate => CoA (M00120)
* Heme biosynthesis, plants and bacteria, glutamate => heme (M00121)
* Biotin biosynthesis, pimeloyl-ACP/CoA => biotin (M00123)
* Molybdenum cofactor biosynthesis, GTP => molybdenum cofactor (M00880)
* Menaquinone biosynthesis, modified futalosine pathway (M00931)
